One subsystem of AGORA 1.03 Anaerococcus hydrogenalis DSM 7454, a genome-scale metabolic model of Anaerococcus hydrogenalis DSM 7454: 12 reactions and 15 genes.

reaction | equation | compartment | EC | gene rule | PMID
Deoxyribokinase | ATP + 2-deoxy-D-ribose => 2-deoxy-D-ribose 5-phosphate(2-) + ADP + H+ | cytosol | 2.7.1.15 | 561177.4.peg.286 and 561177.4.peg.287 | -
2-Deoxy-D-ribose-5-phosphate acetaldehyde-lyase | 2-deoxy-D-ribose 5-phosphate(2-) <=> acetaldehyde + Glyceraldehyde 3-phosphate | cytosol | - | 561177.4.peg.1735 | -
Transaldolase | Glyceraldehyde 3-phosphate + Sedoheptulose 7-phosphate <=> D-Erythrose 4-phosphate + D-Fructose 6-phosphate | cytosol | 2.2.1.2 | 561177.4.peg.1133 or 561177.4.peg.1691 | -
Sedoheptulose 1,7-bisphosphate D-glyceraldehyde-3-phosphate-lyase | Sedoheptulose 1,7-bisphosphate <=> Dihydroxyacetone phosphate + D-Erythrose 4-phosphate | cytosol | 4.1.2, 4.1.2.13 | 561177.4.peg.1569 | -
Transketolase | D-Erythrose 4-phosphate + D-xylulose 5-phosphate(2-) <=> D-Fructose 6-phosphate + Glyceraldehyde 3-phosphate | cytosol | 2.2.1.1 | 561177.4.peg.1686 or 561177.4.peg.639 | -
Transketolase | alpha-D-Ribose 5-phosphate + D-xylulose 5-phosphate(2-) <=> Glyceraldehyde 3-phosphate + Sedoheptulose 7-phosphate | cytosol | 2.2.1.1 | 561177.4.peg.1686 or 561177.4.peg.639 | -
ATPSedoheptulose 7-phosphate 1-phosphotransferase | ATP + Sedoheptulose 7-phosphate => ADP + H+ + Sedoheptulose 1,7-bisphosphate | cytosol | 2.7.1, 2.7.1.11 | 561177.4.peg.157 or 561177.4.peg.1688 | -
Ribokinase | ATP + D-ribose => ADP + H+ + alpha-D-Ribose 5-phosphate | cytosol | 2.7.1.15 | 561177.4.peg.286 and 561177.4.peg.287 | -
Phosphoribosylpyrophosphate Synthetase | ATP + alpha-D-Ribose 5-phosphate <=> AMP + H+ + 5-Phospho-alpha-D-ribose 1-diphosphate | cytosol | 2.7.6.1 | 561177.4.peg.641 | -
Ribose-5-Phosphate Isomerase | alpha-D-Ribose 5-phosphate <=> D-ribulose 5-phosphate(2-) | cytosol | 5.3.1.6 | 561177.4.peg.1687 or 561177.4.peg.638 | -
Ribulose 5-Phosphate 3-Epimerase | D-ribulose 5-phosphate(2-) <=> D-xylulose 5-phosphate(2-) | cytosol | 5.1.3.1 | 561177.4.peg.165 | -
Xylulokinase | ATP + D-xylulose => ADP + H+ + D-xylulose 5-phosphate(2-) | cytosol | 2.7.1.17 | 561177.4.peg.1670 | -

Subsystem: Pentose phosphate pathway